# Nucleotide metabolism - Isoalcanivorax pacificus
KEGG pathway apac01232
Organism: Isoalcanivorax pacificus (Prokaryotes > Bacteria > other Gammaproteobacteria > Isoalcanivorax)
Projected from a reference pathway through KEGG orthologs, so not all of it need apply to this organism.
Class: Pathway map

Deoxyribonucleotide biosynthesis, ADP/GDP/CDP/UDP => dATP/dGTP/dCTP/dUTP (module M00053, complete in this genome)
Step 1: ADP => dADP. dADP + Thioredoxin disulfide + H2O <=> Thioredoxin + ADP (R02017, EC 1.17.4.1). Catalysed by ribonucleoside-diphosphate reductase alpha chain: S7S_05865; ribonucleoside-diphosphate reductase beta chain: S7S_05860.
Step 2: dADP <=> dATP. ATP + dADP <=> ADP + dATP (R01137, EC 2.7.4.6). Catalysed by nucleoside-diphosphate kinase: S7S_03740.
Step 3: New starting compound: GDP => dGDP. dGDP + Thioredoxin disulfide + H2O <=> GDP + Thioredoxin (R02019, EC 1.17.4.1). Catalysed by ribonucleoside-diphosphate reductase alpha chain: S7S_05865; ribonucleoside-diphosphate reductase beta chain: S7S_05860.
Step 4: dGDP <=> dGTP. ATP + dGDP <=> ADP + dGTP (R01857, EC 2.7.4.6). Catalysed by nucleoside-diphosphate kinase: S7S_03740.
Step 5: New starting compound: CDP => dCDP. dCDP + Thioredoxin disulfide + H2O <=> Thioredoxin + CDP (R02024, EC 1.17.4.1). Catalysed by ribonucleoside-diphosphate reductase alpha chain: S7S_05865; ribonucleoside-diphosphate reductase beta chain: S7S_05860.
Step 6: dCDP <=> dCTP. ATP + dCDP <=> ADP + dCTP (R02326, EC 2.7.4.6). Catalysed by nucleoside-diphosphate kinase: S7S_03740.
Step 7: New starting compound: UDP <=> dUDP. dUDP + Thioredoxin disulfide + H2O <=> Thioredoxin + UDP (R02018, EC 1.17.4.1). Catalysed by ribonucleoside-diphosphate reductase alpha chain: S7S_05865; ribonucleoside-diphosphate reductase beta chain: S7S_05860.
Step 8: dUDP <=> dUTP. ATP + dUDP <=> ADP + dUTP (R02331, EC 2.7.4.6). Catalysed by nucleoside-diphosphate kinase: S7S_03740.

Pyrimidine deoxyribonucleotide biosynthesis, UDP => dTTP (module M00938, complete in this genome)
Step 1: UDP <=> dUDP. Reaction R02018 (S7S_05865, S7S_05860), as in step 7 of module M00053.
Step 2: dUDP <=> dUTP. Reaction R02331 (S7S_03740), as in step 8 of module M00053.
Step 3: dUTP => dUMP. dUTP + H2O <=> dUMP + Diphosphate (R02100, EC 3.6.1.23). Catalysed by dUTP diphosphatase: S7S_00405.
Step 4: dUMP => dTMP. dUMP + 5,10-Methylenetetrahydrofolate <=> Dihydrofolate + dTMP (R02101, EC 2.1.1.45). Catalysed by thymidylate synthase: S7S_01130.
Step 5: dTMP => dTDP. ATP + dTMP <=> ADP + dTDP (R02094, EC 2.7.4.9). Catalysed by dTMP kinase: S7S_08455.
Step 6: dTDP <=> dTTP. ATP + dTDP <=> ADP + dTTP (R02093, EC 2.7.4.6). Catalysed by nucleoside-diphosphate kinase: S7S_03740.

Guanine ribonucleotide biosynthesis, IMP => GDP,GTP (module M00050, complete in this genome)
Step 1: IMP => Xanthosine 5'-phosphate. IMP + NAD+ + H2O <=> Xanthosine 5'-phosphate + NADH + H+ (R01130, EC 1.1.1.205). Catalysed by IMP dehydrogenase: S7S_03805.
Step 2: Xanthosine 5'-phosphate => GMP. ATP + Xanthosine 5'-phosphate + Ammonia <=> AMP + Diphosphate + GMP (R01230, EC 6.3.5.2). Catalysed by GMP synthase (glutamine-hydrolysing): guaA (S7S_03810), S7S_11200. Alternatively: ATP + Xanthosine 5'-phosphate + L-Glutamine + H2O <=> AMP + Diphosphate + GMP + L-Glutamate (R01231, EC 6.3.5.2). Catalysed by GMP synthase (glutamine-hydrolysing): guaA, S7S_11200.
Step 3: GMP <=> GDP. ATP + GMP <=> ADP + GDP (R00332, EC 2.7.4.8). Catalysed by guanylate kinase: S7S_00285.
Step 4: GDP <=> GTP. ATP + GDP <=> ADP + GTP (R00330, EC 2.7.4.6). Catalysed by nucleoside-diphosphate kinase: S7S_03740.

Pyrimidine ribonucleotide biosynthesis, UMP => UDP/UTP,CDP/CTP (module M00052, complete in this genome)
Step 1: UMP <=> UDP. ATP + UMP <=> ADP + UDP (R00158, EC 2.7.4.22). Catalysed by uridylate kinase: pyrH (S7S_12090).
Step 2: UDP <=> UTP. ATP + UDP <=> ADP + UTP (R00156, EC 2.7.4.6). Catalysed by nucleoside-diphosphate kinase: S7S_03740.
Step 3: UTP => CTP. ATP + UTP + Ammonia <=> ADP + Orthophosphate + CTP (R00571, EC 6.3.4.2). Catalysed by CTP synthase: pyrG (S7S_12000). Alternatively: ATP + UTP + L-Glutamine + H2O <=> ADP + Orthophosphate + CTP + L-Glutamate (R00573, EC 6.3.4.2). Catalysed by CTP synthase: pyrG.
Step 4: CTP <=> CDP. ATP + CDP <=> ADP + CTP (R00570, EC 2.7.4.6). Catalysed by nucleoside-diphosphate kinase: S7S_03740.

Adenine ribonucleotide biosynthesis, IMP => ADP,ATP (module M00049, complete in this genome)
Step 1: IMP => N6-(1,2-Dicarboxyethyl)-AMP. GTP + IMP + L-Aspartate <=> GDP + Orthophosphate + N6-(1,2-Dicarboxyethyl)-AMP (R01135, EC 6.3.4.4). Catalysed by adenylosuccinate synthase: S7S_15720.
Step 2: N6-(1,2-Dicarboxyethyl)-AMP => AMP. N6-(1,2-Dicarboxyethyl)-AMP <=> Fumarate + AMP (R01083, EC 4.3.2.2). Catalysed by adenylosuccinate lyase: S7S_08890.
Step 3: AMP <=> ADP. ATP + AMP <=> 2 ADP (R00127, EC 2.7.4.3). Catalysed by adenylate kinase: adk (S7S_12285).
Step 4: ADP <=> ATP. ATP + NDP <=> ADP + Nucleoside triphosphate (R00331, EC 2.7.4.6). Catalysed by nucleoside-diphosphate kinase: S7S_03740.

Adenine ribonucleotide degradation, AMP => Urate (module M00958, partly present)
Step 1: AMP => IMP. Reaction R00181. No gene is listed for this step.
Step 2: IMP => Inosine. IMP + H2O <=> Inosine + Orthophosphate (R01126, EC 3.1.3.5, 3.1.3.-). Catalysed by 5'-nucleotidase: S7S_09630; 5'/3'-nucleotidase: S7S_07275; 5'-nucleotidase / UDP-sugar diphosphatase: S7S_07785; GMP/IMP 5'-nucleotidase: S7S_01355.
Step 3: From the substrate of step 1: AMP => Adenosine. AMP + H2O <=> Adenosine + Orthophosphate (R00183, EC 3.1.3.5). Catalysed by 5'-nucleotidase: S7S_09630; 5'/3'-nucleotidase: S7S_07275; 5'-nucleotidase / UDP-sugar diphosphatase: S7S_07785.
Step 4: Adenosine => Inosine. Adenosine + H2O <=> Inosine + Ammonia (R01560, EC 3.5.4.4). Catalysed by purine-nucleoside/S-methyl-5'-thioadenosine phosphorylase / adenosine deaminase: S7S_03300.
Step 5: Inosine <=> Hypoxanthine. Inosine + Orthophosphate <=> Hypoxanthine + alpha-D-Ribose 1-phosphate (R01863, EC 2.4.2.1). Catalysed by purine-nucleoside/S-methyl-5'-thioadenosine phosphorylase / adenosine deaminase: S7S_03300; purine/pyrimidine-nucleoside phosphorylase: S7S_08295.
Step 6: Hypoxanthine => Xanthine. Reaction R01768 or R01769. No gene is listed for this step.
Step 7: Xanthine => Urate. Reaction R02103 or R02107. No gene is listed for this step.

Guanine ribonucleotide degradation, GMP => Urate (module M00959, partly present)
Step 1: GMP => Guanosine. GMP + H2O <=> Guanosine + Orthophosphate (R01227, EC 3.1.3.5, 3.1.3.-). Catalysed by 5'-nucleotidase: S7S_09630; 5'/3'-nucleotidase: S7S_07275; 5'-nucleotidase / UDP-sugar diphosphatase: S7S_07785; GMP/IMP 5'-nucleotidase: S7S_01355.
Step 2: Guanosine <=> Guanine. Guanosine + Orthophosphate <=> Guanine + alpha-D-Ribose 1-phosphate (R02147, EC 2.4.2.1). Catalysed by purine-nucleoside/S-methyl-5'-thioadenosine phosphorylase / adenosine deaminase: S7S_03300; purine/pyrimidine-nucleoside phosphorylase: S7S_08295.
Step 3: Guanine => Xanthine. Reaction R01676. No gene is listed for this step.
Step 4: Xanthine => Urate. Reaction R02103 or R02107. No gene is listed for this step.

Further reactions
* Hypoxanthine => IMP. IMP + Diphosphate <=> Hypoxanthine + 5-Phospho-alpha-D-ribose 1-diphosphate (R01132, EC 2.4.2.8). Catalysed by hypoxanthine phosphoribosyltransferase: S7S_10140.
* dGTP => Deoxyguanosine. dGTP + H2O <=> Deoxyguanosine + Triphosphate (R01856, EC 3.1.5.1). Catalysed by dGTPase: S7S_17475.
* dGMP => Deoxyguanosine. dGMP + H2O <=> Deoxyguanosine + Orthophosphate (R01968, EC 3.1.3.5). Catalysed by 5'-nucleotidase: S7S_09630; 5'/3'-nucleotidase: S7S_07275; 5'-nucleotidase / UDP-sugar diphosphatase: S7S_07785.
* Guanine => GMP. GMP + Diphosphate <=> Guanine + 5-Phospho-alpha-D-ribose 1-diphosphate (R01229, EC 2.4.2.8). Catalysed by hypoxanthine phosphoribosyltransferase: S7S_10140.
* dGMP <=> dGDP. ATP + dGMP <=> ADP + dGDP (R02090, EC 2.7.4.8). Catalysed by guanylate kinase: S7S_00285.
* Uracil => UMP. UMP + Diphosphate <=> Uracil + 5-Phospho-alpha-D-ribose 1-diphosphate (R00966, EC 2.4.2.9). Catalysed by pyrimidine operon attenuation protein / uracil phosphoribosyltransferase: S7S_17970.
* UMP => Uridine. UMP + H2O <=> Uridine + Orthophosphate (R00963, EC 3.1.3.5). Catalysed by 5'-nucleotidase: S7S_09630; 5'/3'-nucleotidase: S7S_07275; 5'-nucleotidase / UDP-sugar diphosphatase: S7S_07785.
* Uridine <=> Uracil. Uridine + Orthophosphate <=> Uracil + alpha-D-Ribose 1-phosphate (R01876, EC 2.4.2.2). Catalysed by purine/pyrimidine-nucleoside phosphorylase: S7S_08295.
* CMP => Cytidine. CMP + H2O <=> Cytidine + Orthophosphate (R00511, EC 3.1.3.5). Catalysed by 5'-nucleotidase: S7S_09630; 5'/3'-nucleotidase: S7S_07275; 5'-nucleotidase / UDP-sugar diphosphatase: S7S_07785.
* CMP <=> CDP. ATP + CMP <=> ADP + CDP (R00512, EC 2.7.4.25). Catalysed by CMP/dCMP kinase: S7S_10715.
* Cytidine <=> Cytosine. Cytidine + Orthophosphate <=> Cytosine + alpha-D-Ribose 1-phosphate (R02296, EC 2.4.2.2). Catalysed by purine/pyrimidine-nucleoside phosphorylase: S7S_08295.
* dUMP => dUDP. ATP + dUMP <=> ADP + dUDP (R02098, EC 2.7.4.9). Catalysed by dTMP kinase: S7S_08455.
* dUMP => Deoxyuridine. dUMP + H2O <=> Deoxyuridine + Orthophosphate (R02102, EC 3.1.3.5). Catalysed by 5'-nucleotidase: S7S_09630; 5'/3'-nucleotidase: S7S_07275; 5'-nucleotidase / UDP-sugar diphosphatase: S7S_07785.
* dCMP => Deoxycytidine. dCMP + H2O <=> Deoxycytidine + Orthophosphate (R01664, EC 3.1.3.5). Catalysed by 5'-nucleotidase: S7S_09630; 5'/3'-nucleotidase: S7S_07275; 5'-nucleotidase / UDP-sugar diphosphatase: S7S_07785.
* dCMP <=> dCDP. ATP + dCMP <=> ADP + dCDP (R01665, EC 2.7.4.25). Catalysed by CMP/dCMP kinase: S7S_10715.
* dCTP => dUTP. dCTP + H2O <=> dUTP + Ammonia (R02325, EC 3.5.4.13). Catalysed by dCTP deaminase: dcd (S7S_11590).
* dTMP => Thymidine. dTMP + H2O <=> Thymidine + Orthophosphate (R01569, EC 3.1.3.5). Catalysed by 5'-nucleotidase: S7S_09630; 5'/3'-nucleotidase: S7S_07275; 5'-nucleotidase / UDP-sugar diphosphatase: S7S_07785.
* Thymidine <=> Thymine. Thymidine + Orthophosphate <=> Thymine + 2-Deoxy-D-ribose 1-phosphate (R01570, EC 2.4.2.2). Catalysed by purine/pyrimidine-nucleoside phosphorylase: S7S_08295.
* dTTP => dTMP. dTTP + H2O <=> dTMP + Diphosphate (R11323, EC 3.6.1.9, 3.6.1.-). Catalysed by nucleoside triphosphate diphosphatase: S7S_12345; nucleoside triphosphate pyrophosphatase: S7S_04490.
* Adenosine <=> Adenine. Adenosine + Orthophosphate <=> Adenine + alpha-D-Ribose 1-phosphate (R01561, EC 2.4.2.1). Catalysed by purine-nucleoside/S-methyl-5'-thioadenosine phosphorylase / adenosine deaminase: S7S_03300; purine/pyrimidine-nucleoside phosphorylase: S7S_08295.
* Xanthine => Xanthosine 5'-phosphate. Xanthosine 5'-phosphate + Diphosphate <=> Xanthine + 5-Phospho-alpha-D-ribose 1-diphosphate (R02142, EC 2.4.2.8). Catalysed by hypoxanthine phosphoribosyltransferase: S7S_10140.
* Xanthosine 5'-phosphate => Xanthosine. Xanthosine 5'-phosphate + H2O <=> Xanthosine + Orthophosphate (R02719, EC 3.1.3.5). Catalysed by 5'-nucleotidase: S7S_09630; 5'/3'-nucleotidase: S7S_07275; 5'-nucleotidase / UDP-sugar diphosphatase: S7S_07785.
* Xanthosine <=> Xanthine. Xanthosine + Orthophosphate <=> Xanthine + alpha-D-Ribose 1-phosphate (R02297, EC 2.4.2.1). Catalysed by purine/pyrimidine-nucleoside phosphorylase: S7S_08295.
* ATP => AMP. ATP + H2O <=> AMP + Diphosphate (R00087, EC 3.6.1.9). Catalysed by nucleoside triphosphate diphosphatase: S7S_12345.
* GTP => GMP. GTP + H2O <=> GMP + Diphosphate (R00426, EC 3.6.1.9). Catalysed by nucleoside triphosphate diphosphatase: S7S_12345.
* UTP => UMP. UTP + H2O <=> UMP + Diphosphate (R00662, EC 3.6.1.9, 3.6.1.-). Catalysed by nucleoside triphosphate diphosphatase: S7S_12345; nucleoside triphosphate pyrophosphatase: S7S_04490.
* CTP => CMP. CTP + H2O <=> CMP + Diphosphate (R00515, EC 3.6.1.9, 3.6.1.-). Catalysed by nucleoside triphosphate diphosphatase: S7S_12345; nucleoside triphosphate pyrophosphatase: S7S_04490.
* XTP => Xanthosine 5'-phosphate. XTP + H2O <=> Xanthosine 5'-phosphate + Diphosphate (R02720, EC 3.6.1.66). Catalysed by XTP/dITP diphosphohydrolase: S7S_17830.
* dIDP <=> dITP. ATP + dIDP <=> ADP + dITP (R03530, EC 2.7.4.6). Catalysed by nucleoside-diphosphate kinase: S7S_03740.
* dITP => 2'-Deoxyinosine 5'-phosphate. dITP + H2O <=> 2'-Deoxyinosine 5'-phosphate + Diphosphate (R03531, EC 3.6.1.66). Catalysed by XTP/dITP diphosphohydrolase: S7S_17830.
* 2'-Deoxyinosine 5'-phosphate => Deoxyinosine. 2'-Deoxyinosine 5'-phosphate + H2O <=> Deoxyinosine + Orthophosphate (R12958, EC 3.1.3.5). Catalysed by 5'-nucleotidase: S7S_09630; 5'/3'-nucleotidase: S7S_07275; 5'-nucleotidase / UDP-sugar diphosphatase: S7S_07785.
* IDP <=> ITP. ATP + IDP <=> ADP + ITP (R00722, EC 2.7.4.6). Catalysed by nucleoside-diphosphate kinase: S7S_03740.
* dAMP <=> dADP. ATP + dAMP <=> ADP + dADP (R01547, EC 2.7.4.3). Catalysed by adenylate kinase: adk.
* dAMP => Deoxyadenosine. dAMP + H2O <=> Deoxyadenosine + Orthophosphate (R02088, EC 3.1.3.5). Catalysed by 5'-nucleotidase: S7S_09630; 5'/3'-nucleotidase: S7S_07275; 5'-nucleotidase / UDP-sugar diphosphatase: S7S_07785.

Modules complete in this genome
* Adenine ribonucleotide biosynthesis, IMP => ADP,ATP (M00049)
* Guanine ribonucleotide biosynthesis, IMP => GDP,GTP (M00050)
* Pyrimidine ribonucleotide biosynthesis, UMP => UDP/UTP,CDP/CTP (M00052)
* Deoxyribonucleotide biosynthesis, ADP/GDP/CDP/UDP => dATP/dGTP/dCTP/dUTP (M00053)
* Pyrimidine deoxyribonucleotide biosynthesis, UDP => dTTP (M00938)
